Glycolysis/gluconeogenesis in Enterococcus faecium VAN 332
Subsystem of AGORA2 Enterococcus faecium VAN 332, a genome-scale metabolic model of Enterococcus faecium VAN 332, version 2.01. It holds 29 reactions and 45 genes.

reaction | equation | compartment | EC | gene rule | PMID
6-phospho-beta-glucosidase | H2O + Salicin 6-phosphate => 2-(Hydroxymethyl)phenol + D-Glucose 6-phosphate | cytosol | 3.2.1.86 | SKU_RS08835 or SKU_RS10700 or SKU_RS16020 or SKU_RS10155 or SKU_RS05755 or SKU_RS07470 or SKU_RS10150 | -
alpha-D-Glucose 6-phosphate ketol-isomerase | D-Glucose 6-phosphate <=> beta-D-glucose 6-phosphate | cytosol | 5.3.1.9 | SKU_RS10875 | -
beta-D-Glucose 6-phosphate ketol-isomerase | beta-D-glucose 6-phosphate <=> D-Fructose 6-phosphate | cytosol | 5.3.1.9 | SKU_RS10875 | -
Phosphofructokinase | ATP + D-Fructose 6-phosphate => ADP + D-Fructose 1,6-bisphosphate + H+ | cytosol | 2.7.1.11 | 1157468.3.2156_22.peg | -
Fructose-Bisphosphate Aldolase | D-Fructose 1,6-bisphosphate <=> Dihydroxyacetone phosphate + Glyceraldehyde 3-phosphate | cytosol | 4.1.2.13 | 1157468.3.2406_5.peg or 1157468.3.396_5.peg | -
Triose-Phosphate Isomerase | Dihydroxyacetone phosphate <=> Glyceraldehyde 3-phosphate | cytosol | 5.3.1.1 | 1157468.3.1147_45.peg | -
Glyceraldehyde-3-Phosphate Dehydrogenase | Glyceraldehyde 3-phosphate + NAD+ + phosphate <=> 3-Phospho-D-glyceroyl phosphate + H+ + NADH | cytosol | 1.2.1.12, 1.2.1.59 | 1157468.3.1145_11.peg or 1157468.3.1834_11.peg | -
Phosphoglycerate Kinase | 3-Phospho-D-glycerate + ATP <=> 3-Phospho-D-glyceroyl phosphate + ADP | cytosol | 2.7.2.3 | 1157468.3.1146_30.peg | -
Fructose-Bisphosphatase | D-Fructose 1,6-bisphosphate + H2O => D-Fructose 6-phosphate + phosphate | cytosol | 3.1.3.11 | 1157468.3.1116_9.peg | -
Glucose-6-Phosphate Isomerase | D-Glucose 6-phosphate <=> D-Fructose 6-phosphate | cytosol | 5.3.1.9 | 1157468.3.1395_27.peg | -
phosphoglucomutase | beta D-Glucose 1-phosphate <=> beta-D-glucose 6-phosphate | cytosol | 5.4.2.2 | SKU_RS08980 or SKU_RS04400 or SKU_RS16645 or SKU_RS06265 or SKU_RS04105 or SKU_RS15930 | -
Phosphoglucomutase | D-Glucose 1-phosphate <=> D-Glucose 6-phosphate | cytosol | 5.4.2.2, 5.4.2.5, 5.4.2.8 | SKU_RS10165 | -
Salicin 6 phosphate glucohydrolase | H2O + Salicin 6-phosphate => 2-(Hydroxymethyl)phenol + beta-D-glucose 6-phosphate | cytosol | 3.2.1.86 | SKU_RS08835 or SKU_RS16020 or SKU_RS10700 or SKU_RS10155 or SKU_RS07470 or SKU_RS05755 or SKU_RS10150 | -
Arbutin 6-phosphate glucohydrolase | Arbutin 6-phosphate + H2O => D-Glucose 6-phosphate + Hydroquinone | cytosol | 3.2.1.86 | SKU_RS10150 or SKU_RS07470 or SKU_RS05755 or SKU_RS08835 or SKU_RS10155 or SKU_RS16020 or SKU_RS10700 | -
Arbutin 6-phosphate glucohydrolase | Arbutin 6-phosphate + H2O => beta-D-glucose 6-phosphate + Hydroquinone | cytosol | 3.2.1.86 | SKU_RS08835 or SKU_RS10155 or SKU_RS16020 or SKU_RS10700 or SKU_RS07470 or SKU_RS05755 or SKU_RS10150 | -
Acetyl Coenzyme A Synthetase | Acetate + ATP + CoA => Acetyl-CoA + AMP + Diphosphate | cytosol | 6.2.1.1 | - | -
pyruvate dehydrogenase (dihydrolipoamide) reversible | S-Acetyldihydrolipoamide + CoA <=> Acetyl-CoA + dihydrolipoamide | cytosol | 2.3.1.12 | SKU_RS13305 | -
pyruvate dehydrogenase (dihydrolipoamide dehydrogenase) | dihydrolipoamide + NAD+ => H+ + lipoamide + NADH | cytosol | 1.8.1.4 | SKU_RS13300 or SKU_RS08455 | -
alcohol dehydrogenase (ethanol) | Ethanol + NAD+ <=> Acetaldehyde + H+ + NADH | cytosol | 1.1.1.1, 1.1.1.71 | SKU_RS07445 or SKU_RS05315 | -
6-phospho-beta-glucosidase | 6-Phospho-beta-D-glucosyl-(1,4)-D-glucose + H2O => D-Glucose 6-phosphate + D-glucose | cytosol | 3.2.1.86 | SKU_RS05755 or SKU_RS07470 or SKU_RS10150 or SKU_RS08835 or SKU_RS10700 or SKU_RS16020 or SKU_RS10155 | -
aldose 1-epimerase (glucose), reversible | beta D-glucose <=> D-glucose | cytosol | 5.1.3.3 | SKU_RS06415 or SKU_RS08350 or SKU_RS04110 or SKU_RS06260 | -
Hexokinase (D-Glucose:ATP) | ATP + D-glucose => ADP + D-Glucose 6-phosphate + H+ | cytosol | 2.7.1.1, 2.7.1.2 | SKU_RS11055 | -
Enolase | D-Glycerate 2-phosphate <=> H2O + Phosphoenolpyruvate | cytosol | 4.2.1.11 | 1157468.3.1148_3.peg | -
Pyruvate Kinase | ADP + H+ + Phosphoenolpyruvate => ATP + Pyruvate | cytosol | 2.7.1.40 | 1157468.3.2155_36.peg | -
L-Lactate Dehydrogenase | L-lactate + NAD+ <=> H+ + NADH + Pyruvate | cytosol | 1.1.1.27 | SKU_RS16175 or SKU_RS12590 | -
fructose-1-phosphate kinase | ATP + D-Fructose 1-phosphate => ADP + D-Fructose 1,6-bisphosphate + H+ | cytosol | 2.7.1.56 | (SKU_RS14125 or SKU_RS10335 or SKU_RS11505) and (SKU_RS10335 or SKU_RS14125) | -
ATPD-glucose 6-phosphotransferase | ATP + beta D-glucose => ADP + beta-D-glucose 6-phosphate + H+ | cytosol | 2.7.1.1 | SKU_RS11055 | -
Phosphofructokinase | ATP + D-Tagatose 6-phosphate => ADP + H+ + D-Tagatose 1,6-biphosphate | cytosol | 2.7.1.11 | ((SKU_RS10335 or SKU_RS14125) and (SKU_RS11505 or SKU_RS10335 or SKU_RS14125)) or SKU_RS14610 | -
Phosphoglycerate Mutase | D-Glycerate 2-phosphate <=> 3-Phospho-D-glycerate | cytosol | 5.4.2.1, 5.4.2.11, 5.4.2.12 | 1157468.3.1015_33.peg or 1157468.3.1561_33.peg or 1157468.3.71_33.peg | -